One subsystem of Path2Models BMID000000142158, a genome-scale metabolic model of Meiothermus ruber (strain ATCC 35948 / DSM 1279 / VKM B-1258 / 21): 1 reaction and 1 gene.
The model assigns no subsystems; reactions are grouped by the KEGG pathway of their KEGG reaction, so a group may be only a fragment of its pathway. Arrows are two-way because the pipeline did not curate directions.

1. (5-Glutamyl)-peptide:amino-acid 5-glutamyltransferase, EC 2.3.2.2
   H(+) + an L-amino acid + leukotriene C4 ⇌ 5-L-glutamyl amino acid + leukotriene D4  (intracellular)
   Genes: MetaCyc_GI6U_1478_MONOMER

Subsystem: Arachidonic acid metabolism